Fatty acid biosynthesis in Saccharomyces cerevisiae S288C
Subsystem of The Consensus Genome-Scale Metabolic Model of Yeast (hongzhonglu/digital_cell_course), a genome-scale metabolic model of Saccharomyces cerevisiae S288C. It holds 6 reactions and 8 genes.

1. acetyl-CoA ACP transacylase
   acetyl-CoA + ACP1 <=> acetyl-ACP + CoA  (mitochondrion)
   Genes: ACP1 [YKL192C]
   Evidence: PMID 15387819
   KEGG R01624; MetaNetX MNXR95376

2. acetyl-CoA carboxylase, reaction, EC 6.3.4.14
   acetyl-CoA + ATP + bicarbonate => ADP + H+ + malonyl-CoA + phosphate  (cytoplasm)
   Genes: BPL1 [YDL141W] and ACC1 [YNR016C]
   KEGG R00742; MetaNetX MNXR95219

3. fatty-acyl-CoA synthase (n-C16:0CoA), EC 2.3.1.86
   acetyl-CoA + 21 H+ + 7 malonyl-CoA + 14 NADPH => 7 CO2 + 7 CoA + 7 H2O + 14 NADP(+) + palmitoyl-CoA  (cytoplasm)
   Genes: FAS1 [YKL182W] and FAS2 [YPL231W]
   Evidence: PMID 22345606

4. fatty-acyl-CoA synthase (n-C18:0CoA), EC 2.3.1.86
   acetyl-CoA + 24 H+ + 8 malonyl-CoA + 16 NADPH => 8 CO2 + 8 CoA + 8 H2O + 16 NADP(+) + stearoyl-CoA  (cytoplasm)
   Genes: FAS1 [YKL182W] and FAS2 [YPL231W]
   Evidence: PMID 22345606

5. fatty-acid--CoA ligase (hexadecenoate), ER membrane, EC 6.2.1.3
   CoA + ATP + palmitoleate <=> palmitoleoyl-CoA(4-) + AMP + diphosphate  (endoplasmic reticulum membrane)
   Genes: FAA4 [YMR246W] or FAA1 [YOR317W]
   Evidence: PMID 22345606
   MetaNetX MNXR126667

6. fatty-acid--CoA ligase (octadecanoate), peroxisome, EC 6.2.1.3
   ATP + CoA + stearate <=> AMP + diphosphate + stearoyl-CoA  (peroxisome)
   Genes: FAA2 [YER015W]
   Evidence: PMID 22345606
   MetaNetX MNXR99164